One subsystem of 46503.2312 (emmamglass/PATHGENN), a genome-scale metabolic model of Parabacteroides merdae: 18 reactions and 44 genes.
The model file names no subsystems; reactions are grouped by the subsystem or pathway that their identifiers have in BiGG, VMH, KEGG or MetaCyc, so a group may be only a fragment of its pathway.
The model names genes by KEGG entries, such as toh:BCB71_10440. These are probably homologs, not this organism's own genes.

reaction | equation | compartment | EC | gene rule | PMID
rxn04703 | UDP-N-acetyl-D-galactosamine + H2O + 2 NAD <-> UDP-N-acetyl-D-galactosaminuronic acid + 2 NADH + 3 H+ | cytosol | 1.1.1.- | toh:BCB71_10440 or grs:C7S20_17530 | -
chitobiose N-acetylglucosaminohydrolase | Chitobiose + H2O <-> 2 N-Acetyl-beta-D-glucosamine | cytosol | 3.2.1.52 | gdj:Gdia_1396 or bvu:BVU_0392 or parc:CI960_18855 or ecog:FIV45_17100 or abra:BN85314460 or aaxa:NCTC10138_00181 or bcel:BcellWH2_03673 or pgs:CPT03_04360 or ssut:TL13_1157 or pdi:BDI_1272 or ark:D6B99_12610 or pdi:BDI_0665 or bcac:CGC64_08295 or tfo:BFO_0004 or run:DR864_15900 or bcel:BcellWH2_01811 or bxy:BXY_09320 or smb:smi_1537 or btho:Btheta7330_03308 | -
N-acetyl-D-glucosamine 2-epimerase | N-Acetyl-beta-D-glucosamine <-> N-Acetyl-D-mannosamine | cytosol | 5.1.3.8 | pdi:BDI_2942 | -
N-Acetylneuraminate pyruvate-lyase (N-acetyl-D-mannosamine-forming) | 5-acetamido-3,5-dideoxy-D-glycero-beta-D-galacto-non-2-ulopyranosonate <-> N-Acetyl-D-mannosamine + Pyruvate | cytosol | 4.1.3.3 | pdi:BDI_2941 or bzg:C4H11_13195 or ler:GNG29_17630 | -
Phosphoenolpyruvate:N-Acetyl-D-Mannosamine-6-Phosphate C-(1-Carboxyvinyl)Transferase (Phosphate-Hydrolysing, 2-Carboxy-2-Oxoethyl-Forming) | N-Acetylmannosamine 6-phosphate + H2O + Phosphoenolpyruvate -> N-Acetylneuraminate 9-phosphate + Phosphate | cytosol | 2.5.1.56, 2.5.1.57 | tav:G4V39_08720 | -
N-Acetylmuramate 6-Phosphate Hydro-Lyase (N-Acetyl-D-Glucosamine 6-Phosphate Forming) | 2-acetamido-3-O-[(1R)-1-carboxylatoethyl]-2-deoxy-6-O-phosphonato-beta-D-glucopyranose + H2O <-> D-Lactate + N-Acetyl-D-glucosamine 6-phosphate | cytosol | 4.2.1.126 | bis:DXK01_002895 | -
N-Acetyl-D-glucosamine-6-phosphate amidohydrolase | H2O + N-Acetyl-D-glucosamine 6-phosphate <-> Acetate + D-Glucosamine phosphate | cytosol | 3.5.1.25 | pdi:BDI_0236 or pdi:BDI_0237 | -
D-Glucosamine-6-Phosphate Aminohydrolase (Ketol Isomerizing) | H2O + D-Glucosamine phosphate <-> NH3 + 6-O-phosphonato-beta-D-fructofuranose | cytosol | 3.5.99.6 | pdi:BDI_3568 or pdi:BDI_0238 | -
Atp:D-Glucosamine 6-Phosphotransferase | GLUM + ATP <-> ADP + H+ + D-Glucosamine phosphate | cytosol | 2.7.1.1, 2.7.1.8 | pgn:PGN_1197 | -
Udp-4-Deoxy-4-Formamido-L-Arabinose:Undecaprenyl-Phosphate 4-Deoxy-4-Formamido-L-Arabinosyltransferase | UDP-L-Ara4FN + H+ + Undecaprenylphosphate <-> Undecaprenyl phosphate alpha-L-Ara4FN + UDP | cytosol | 2.4.2.-, 2.7.8.30 | dao:Desac_2864 | -
UDP-N-acetylmuramate:NADP+ oxidoreductase | NADP + UDP-MurNAc <-> UDP-N-acetylglucosamine enolpyruvate + NADPH + H+ | cytosol | 1.1.1.158, 1.3.1.98 | pdi:BDI_1148 | -
UDP-N-acetylmuramate:NADP+ oxidoreductase | UDP-MurNAc + NAD <-> NADH + H+ + UDP-N-acetylglucosamine enolpyruvate | cytosol | 1.1.1.158, 1.3.1.98 | pdi:BDI_1148 | -
Glucosamine-1-Phosphate N-Acetyltransferase | D-Glucosamine1-phosphate + Acetyl-CoA -> CoA + H+ + N-Acetyl-D-glucosamine1-phosphate | cytosol | 2.3.1.157 | gur:Gura_0122 | -
Udp-N-Acetylglucosamine Diphosphorylase | UTP + N-Acetyl-D-glucosamine1-phosphate <-> PPi + UDP-N-acetylglucosamine | cytosol | 2.7.7.23 | gur:Gura_0122 | -
Udp-N-Acetylglucosamine Hydro-Lyase (Inverting; Udp-2-Acetamido-2,6-Dideoxy-Beta-L-Arabino-Hexos-4-Ulose-Forming) | UDP-N-acetylglucosamine -> UDP-2-acetamido-2,6-dideoxy-beta-L-arabino-4-hexulose + H2O | cytosol | 4.2.1.115 | halp:DOS48_05285 or parc:CI960_13490 | -
UDP-N-acetyl-D-glucosamine 2-epimerase | UDP-N-acetylglucosamine <-> UDP-N-acetyl-D-mannosamine | cytosol | 5.1.3.14 | bvu:BVU_0686 or sfla:SPHFLASMR4Y_02426 or bcel:BcellWH2_00699 or tfo:BFO_1050 | -
UDP-N-acetyl-D-mannosamine:NAD+ 1-oxidoreductase | 2 NAD + UDP-N-acetyl-D-mannosamine + H2O <-> UDP-N-acetyl-D-mannosaminouronate + 2 NADH + 3 H+ | cytosol | 1.1.1.-, 1.1.1.336 | bvu:BVU_0700 or bun:Bun01g_31180 | -
Phosphoenolpyruvate:Udp-N-Acetyl-D-Glucosamine 1-Carboxyvinyl-Transferase | UDP-N-acetylglucosamine + Phosphoenolpyruvate -> UDP-N-acetylglucosamine enolpyruvate + Phosphate | cytosol | 2.5.1.7 | pdi:BDI_0477 | -

Genes: bvu:BVU_0700, bun:Bun01g_31180, toh:BCB71_10440, grs:C7S20_17530, gdj:Gdia_1396, bvu:BVU_0392, parc:CI960_18855, ecog:FIV45_17100, abra:BN85314460, aaxa:NCTC10138_00181, bcel:BcellWH2_03673, pgs:CPT03_04360, ssut:TL13_1157, pdi:BDI_1272, ark:D6B99_12610, pdi:BDI_0665, bcac:CGC64_08295, tfo:BFO_0004, run:DR864_15900, bcel:BcellWH2_01811, bxy:BXY_09320, smb:smi_1537, btho:Btheta7330_03308, tav:G4V39_08720, pdi:BDI_2941, bzg:C4H11_13195, ler:GNG29_17630, bis:DXK01_002895, halp:DOS48_05285, parc:CI960_13490, bvu:BVU_0686, sfla:SPHFLASMR4Y_02426, bcel:BcellWH2_00699, tfo:BFO_1050, dao:Desac_2864, pdi:BDI_3568, pdi:BDI_0238, pgn:PGN_1197, pdi:BDI_0236, pdi:BDI_0237, pdi:BDI_1148, pdi:BDI_2942, gur:Gura_0122, pdi:BDI_0477

Subsystem: Amino sugar and nucleotide sugar metabolism